Pyruvate metabolism in Prochlorococcus marinus (strain SARG / CCMP1375 / SS120)
Subsystem of Path2Models BMID000000140335, a genome-scale metabolic model of Prochlorococcus marinus (strain SARG / CCMP1375 / SS120). It holds 29 reactions and 25 genes.
The model assigns no subsystems; reactions are grouped by the KEGG pathway of their KEGG reaction, so a group may be only a fragment of its pathway. Arrows are two-way because the pipeline did not curate directions.

- methylglyoxal + glutathione <-> (R)-S-lactoylglutathionate(1-) in the intracellular. (R)-S-Lactoylglutathione methylglyoxal-lyase (isomerizing) (EC 4.4.1.5), encoded by Pro0234.
- H(+) + (R)-lactate + glutathione <-> (R)-S-lactoylglutathionate(1-) + H2O in the intracellular. (R)-S-Lactoylglutathione hydrolase (EC 3.1.2.6), encoded by Pro0561.
- H2O + NADP(+) + acetaldehyde <-> 2 H(+) + acetate + NADPH in the intracellular. Acetaldehyde:NADP+ oxidoreductase (EC 1.2.1.3, 1.2.1.4, 1.2.1.5), encoded by Pro0374.
- H2O + acetaldehyde + NAD(+) <-> 2 H(+) + NADH(2-) + acetate in the intracellular. Acetaldehyde:NAD+ oxidoreductase (EC 1.17.1.4, 1.2.1.18, 1.2.1.19, 1.2.1.21, 1.2.1.22, 1.2.1.24, 1.2.1.28, 1.2.1.3, 1.2.1.31, 1.2.1.32, 1.2.1.36, 1.2.1.39, 1.2.1.41, 1.2.1.46, 1.2.1.47, 1.2.1.48, 1.2.1.5, 1.2.1.69, 1.2.1.8, 1.5.1.12), encoded by Pro0374.
- H(+) + acetate + ATP <-> diphosphate(3-) + acetyl AMP in the intracellular. ATP:acetate adenylyltransferase (EC 6.2.1.1), encoded by Pro1041.
- H(+) + AMP + acetyl-CoA(4-) <-> CoA + acetyl AMP in the intracellular. acetyl adenylate:CoA acetyltransferase (EC 6.2.1.1), encoded by Pro1041.
- CoA + acetate + ATP <-> acetyl-CoA(4-) + ADP + phosphate in the intracellular. Acetate:CoA ligase (ADP-forming) (EC 6.2.1.13), encoded by Pro1041.
- dihydrolipoylprotein + acetyl-CoA(4-) <-> CoA + [Dihydrolipoyllysine-residue acetyltransferase] S-acetyldihydrolipoyllysine in the intracellular. acetyl-CoA:enzyme N6-(dihydrolipoyl)lysine S-acetyltransferase (EC 2.3.1.12), encoded by Pro0401 or Pro0766 or Pro1362 or Pro1372.
- H(+) + [Dihydrolipoyllysine-residue acetyltransferase] S-acetyldihydrolipoyllysine + Thiamine diphosphate <-> 2-Hydroxyethyl-ThPP + Enzyme N6-(lipoyl)lysine in the intracellular. R03270 (EC 1.2.4.1), encoded by Pro0766 or Pro1362 or Pro0401 or Pro1372.
- H(+) + H(+) + pyruvate + Thiamine diphosphate <-> CO(2) + 2-Hydroxyethyl-ThPP in the intracellular. pyruvate:thiamin diphosphate acetaldehydetransferase (decarboxylating) (EC 1.2.4.1, 2.2.1.6, 4.1.1.1), encoded by Pro0766 or Pro1362 or Pro0526 or Pro1251 or Pro0401 or Pro1372.
- H(+) + oxaloacetate + phosphate <-> CO(2) + H2O + phosphoenolpyruvate in the intracellular. phosphate:oxaloacetate carboxy-lyase (adding phosphate;phosphoenolpyruvate-forming) (EC 4.1.1.31), encoded by Pro1730.
- H(+) + CO(2) + reduced ferredoxin + acetyl-CoA(4-) <-> CoA + oxidized ferredoxin + pyruvate in the intracellular. pyruvate:ferredoxin 2-oxidoreductase (CoA-acetylating) (EC 1.2.7.-, 1.2.7.1), encoded by Pro0401 or Pro0766 or Pro1362 or Pro1372.
- pyruvate + ATP <-> H(+) + ADP + phosphoenolpyruvate in the intracellular. ATP:pyruvate 2-O-phosphotransferase (EC 2.7.1.40), encoded by Pro0923 or Pro0050.
- pyruvate + ribonucleoside triphosphate <-> ribonucleoside diphosphate + phosphoenolpyruvate in the intracellular. NTP:pyruvate O2-phosphotransferase (EC 2.7.1.40), encoded by Pro0923.
- CO(2) + ADP + phosphoenolpyruvate <-> ATP + oxaloacetate in the intracellular. ATP:oxaloacetate carboxy-lyase (transphosphorylating;phosphoenolpyruvate-forming) (EC 4.1.1.49), encoded by Pro1730.
- H(+) + FAD + (S)-malate <-> H(+) + FADH2 + oxaloacetate in the intracellular. (S)-Malate:(acceptor) oxidoreductase (EC 1.1.5.4, 1.1.99.16), encoded by Pro0418.
- pyruvate + (S)-malate <-> (S)-lactate + oxaloacetate in the intracellular. (S)-Lactate:oxaloacetate oxidoreductase (EC 1.1.99.7), encoded by Pro1754.
- 2 H(+) + pyruvate + 2 ferrocytochrome c <-> (S)-lactate + 2 ferricytochrome c in the intracellular. (S)-Lactate:ferricytochrome-c 2-oxidoreductase (EC 1.1.2.3), encoded by Pro1754.
- H(+) + NADH(2-) + pyruvate <-> (S)-lactate + NAD(+) in the intracellular. (S)-Lactate:NAD+ oxidoreductase (EC 1.1.1.27), encoded by Pro1754.
- H(+) + NADH(2-) + Enzyme N6-(lipoyl)lysine <-> dihydrolipoylprotein + NAD(+) in the intracellular. enzyme N6-(dihydrolipoyl)lysine:NAD+ oxidoreductase (EC 1.8.1.4), encoded by Pro1372 or Pro0401 or Pro0766 or Pro1362.
- H(+) + NADH(2-) + pyruvate <-> (R)-lactate + NAD(+) in the intracellular. (R)-Lactate:NAD+ oxidoreductase (EC 1.1.1.28), encoded by Pro1755.
- H(+) + oxaloacetate + GTP <-> CO(2) + GDP(2-) + phosphoenolpyruvate in the intracellular. GTP:oxaloacetate carboxy-lyase (adding GTP;phosphoenolpyruvate-forming) (EC 4.1.1.32), encoded by Pro1730.
- H(+) + CO(2) + phosphoenolpyruvate + IDP <-> ITP(3-) + oxaloacetate in the intracellular. ITP:oxaloacetate carboxy-lyase (adding ITP; phosphoenolpyruvate-forming) (EC 4.1.1.32, 4.1.1.49), encoded by Pro1730.
- H2O + pyruvate + ATP <-> 2 H(+) + AMP + phosphoenolpyruvate + phosphate in the intracellular. ATP:pyruvate,water phosphotransferase (EC 2.7.9.2), encoded by Pro0923.
- CoA + pyruvate <-> acetyl-CoA(4-) + formate in the intracellular. Acetyl-CoA:formate C-acetyltransferase (EC 1.97.1.4, 2.3.1.54), encoded by Pro0401 or Pro0766 or Pro1362 or Pro1372.
- H2O + acetyl-CoA(4-) + 3-methyl-2-oxobutanoate <-> H(+) + CoA + (2S)-2-isopropylmalate(2-) in the intracellular. acetyl-CoA:3-methyl-2-oxobutanoate C-acetyltransferase (thioester-hydrolysing, carboxymethyl-forming) (EC 2.3.3.13, 4.1.3.12), encoded by Pro1134.
- H(+) + malonyl-CoA(5-) + ADP + phosphate <-> acetyl-CoA(4-) + ATP + bicarbonate in the intracellular. Acetyl-CoA:carbon-dioxide ligase (ADP-forming) (EC 6.4.1.2), encoded by Pro0027 or Pro0074 or Pro0534 or Pro0859.
- succinate(2-) + Ubiquinone <-> Ubiquinol + fumarate(2-) in the intracellular. Succinate:ubiquinone oxidoreductase (EC 1.3.5.1), encoded by Pro0698 or Pro0699 or Pro0700.
- H2O + fumarate(2-) <-> (S)-malate in the intracellular. (S)-malate hydro-lyase (fumarate-forming) (EC 4.2.1.2), encoded by Pro1620.